Reactions with no subsystem in Alteromonas macleodii (part 3 of 3)
Subsystem of MIT1002_MajorityRule_SEED_model (C-CoMP-STC/GEM-mit1002), a genome-scale metabolic model of Alteromonas macleodii. It holds 390 reactions and 321 genes.

254. murein D,D-carboxypeptidase (murein5p4p) (periplasm), EC 3.4.16.4
   H2O + two linked disacharide pentapeptide and tetrapeptide murein units (uncrosslinked, middle of chain) <=> D-Alanine + two linked disacharide tetrapeptide murein units (uncrosslinked, middle of chain)  (cytosol_0)
   Genes: MIT1002_03031 or MIT1002_01544 or MIT1002_01851 or MIT1002_01848 or MIT1002_01904

255. murein D,D-carboxypeptidase (murein5px4px4p) (periplasm), EC 3.4.16.4
   H2O + three disacharide linked murein units (pentapeptide crosslinked tetrapeptide (A2pm->D-ala) tetrapeptide corsslinked tetrapeptide (A2pm->D-ala)) (middle of chain) <=> D-Alanine + three disacharide linked murein units (tetrapeptide crosslinked tetrapeptide (A2pm->D-ala) & tetrapeptide corsslinked tetrapeptide (A2pm->D-ala)) (middle of chain)  (cytosol_0)
   Genes: MIT1002_01851 or MIT1002_03031

256. murein D,D-carboxypeptidase (murein5px4p) (periplasm), EC 3.4.16.4
   H2O + two disacharide linked murein units, pentapeptide crosslinked tetrapeptide (A2pm->D-ala) (middle of chain) <=> D-Alanine + two disacharide linked murein units, tetrapeptide corsslinked tetrapeptide (A2pm->D-ala) (middle of chain)  (cytosol_0)
   Genes: MIT1002_01851 or MIT1002_01848 or MIT1002_01904 or MIT1002_03031 or MIT1002_01544

257. murein D,D-carboxypeptidase (murein5p3p) (periplasm), EC 3.4.16.4
   H2O + two linked disacharide pentapeptide and tripeptide murein units (uncrosslinked, middle of chain) <=> D-Alanine + two linked disacharide tetrapeptide and tripeptide murein units (uncrosslinked, middle of chain)  (cytosol_0)
   Genes: MIT1002_01851 or MIT1002_03031

258. murein D,D-endopeptidase (murein4px4p) (periplasm)
   H2O + two disacharide linked murein units, tetrapeptide corsslinked tetrapeptide (A2pm->D-ala) (middle of chain) <=> two linked disacharide tetrapeptide murein units (uncrosslinked, middle of chain)  (cytosol_0)
   Genes: MIT1002_01904 or MIT1002_01544

259. murein D,D-endopeptidase (murein4px4px4p) (periplasm)
   H2O + three disacharide linked murein units (tetrapeptide crosslinked tetrapeptide (A2pm->D-ala) & tetrapeptide corsslinked tetrapeptide (A2pm->D-ala)) (middle of chain) <=> three disacharide linked murein units (tetrapeptide crosslinked tetrapeptide (A2pm->D-ala), one uncrosslinked tetrapaptide) (middle of chain)  (cytosol_0)
   Genes: MIT1002_01904 or MIT1002_01544

260. lactate oxidation, EC 1.1.2.3
   L-Lactate + Ubiquinone-8 => Pyruvate + Ubiquinol-8  (cytosol_0)
   Genes: MIT1002_03297 or MIT1002_03723

261. 3-oxoacyl-[acyl-carrier-protein] reductase (n-C14:1), EC 1.1.1.100
   NADPH + H+ + 3-oxo-cis-myristol-7-eoyl-[acyl-carrier protein] <=> NADP + (R)-3-hydroxy-cis-myristol-7-eoyl-[acyl-carrier protein]  (cytosol_0)
   Genes: MIT1002_02505 or MIT1002_01601

262. tRNA-uridine uracilmutase, EC 5.4.99.12
   tRNA uridine <=> tRNA pseudouridine  (cytosol_0)
   Genes: MIT1002_02529

263. Biuret amidohydrolase, EC 3.5.1.84
   H2O + H+ + Biuret => CO2 + NH3 + Urea  (cytosol_0)
   Genes: MIT1002_00020

264. diacylglycerol kinase (n-C16:0), EC 2.7.1.107
   ATP + 1,2-Diacyl-sn-glycerol dihexadecanoyl => ADP + 1,2-dihexadecanoyl-sn-glycerol 3-phosphate  (cytosol_0)
   Genes: MIT1002_01877 or MIT1002_02121 or MIT1002_00301

265. N-Methyl-2-oxoglutaramate methylamidohydrolase, EC 3.5.1.36
   H2O + N-Methyl-2-oxoglutaramate <=> 2-Oxoglutarate + Methanamine  (cytosol_0)
   Genes: MIT1002_01595

266. (3R)-3-Hydroxyacyl-CoA hydro-lyase, EC 4.2.1.17
   (R)-3-Hydroxyacyl-CoA <=> H2O + cis-2,3-Dehydroacyl-CoA  (cytosol_0)
   Genes: MIT1002_01759

267. quinone reductase, EC 1.6.5.2, 1.6.99.6
   NADPH + H+ + 2-Demethylmenaquinone 8 => NADP + 2-Demethylmenaquinol 8  (cytosol_0)
   Genes: MIT1002_01564

268. isoheptadecanoyl-lipoteichoic acid synthesis (n=24), linked, unsubstituted, EC 2.7.8.12
   24 CDPglycerol + Diglucosyl-1,2 diisoheptadecanoylglycerol <=> 24 CMP + 24 H+ + Isoheptadecanoyllipoteichoic acid (n=24), linked, unsubstituted  (cytosol_0)
   Genes: MIT1002_00031

269. stearoyl-lipoteichoic acid synthesis (n=24), linked, unsubstituted, EC 2.7.8.12
   24 CDPglycerol + Diglucosyl-1,2 distearoylglycerol <=> 24 CMP + 24 H+ + Stearoyllipoteichoic acid (n=24), linked, unsubstituted  (cytosol_0)
   Genes: MIT1002_00031

270. 1,6-anhydrous-N-Acetylmuramate kinase
   H2O + ATP + 1,6-anhydrous-N-Acetylmuramate => ADP + MurNAc 6-phosphate  (cytosol_0)
   Genes: MIT1002_01396 or MIT1002_03153

271. Cysteine hydrogen-sulfide-lyase (adding HCN), EC 4.4.1.9
   HCN + Cysteine <=> H+ + H2S + L-3-Cyanoalanine  (cytosol_0)
   Genes: MIT1002_01715 or MIT1002_03774

272. rxn03282, EC 1.1.1.1
   NAD + 5beta-Cholestane-3alpha,7alpha,26-triol <=> NADH + H+ + 3alpha,7alpha-Dihydroxy-5beta-cholestan-26-al  (cytosol_0)
   Genes: MIT1002_00371 or MIT1002_02315 or MIT1002_03255 or MIT1002_00636

273. RNA transcription
   => RNA transcription  (cytosol_0)
   Genes: MIT1002_01770 or MIT1002_03585 or MIT1002_04132 or MIT1002_00733 or MIT1002_02713 or MIT1002_03733 or MIT1002_01310 or MIT1002_03732

274. Cyclopentanol:NAD+ oxidoreductase, EC 1.1.1.163
   NAD + Cyclopentanol <=> NADH + H+ + Cyclopentanone  (cytosol_0)
   Genes: MIT1002_00723 or MIT1002_02748

275. beta D Galactosyl 1 4 beta D glucosylceramide N acetylhexosaminohydrolase, EC 3.2.1.52
   H2O + GA2 <=> N-Acetyl-D-chondrosamine + LacCer  (cytosol_0)
   Genes: MIT1002_03840

276. Trihexosylceramide N-acetylhexosaminohydrolase, EC 3.2.1.52
   N-Acetyl-D-chondrosamine + Trihexosylceramide <=> H2O + Globoside  (cytosol_0)
   Genes: MIT1002_03840

277. NADH:quinone oxidoreductase, EC 1.6.5.2
   NADH + H+ + Chinone <=> NAD + Quinol  (cytosol_0)
   Genes: MIT1002_01564

278. 3-hydroxyacyl-CoA dehydratase (3-hydroxyoctadecanoyl-CoA), EC 4.2.1.17
   (S)-3-Hydroxyoctadecanoyl-CoA <=> H2O + (2E)-Octadecenoyl-CoA  (cytosol_0)
   Genes: MIT1002_01759

279. rxn02260, EC 3.1.2.4, 6.2.1.-
   ATP + CoA + H+ + Hydracrylic acid => ADP + Phosphate + 3-Hydroxypropanoyl-CoA  (cytosol_0)
   Genes: MIT1002_01979

280. threo-3-hydroxy-L-aspartate ammonia-lyase, EC 4.3.1.16
   L-threo-3-Hydroxyaspartate <=> NH3 + Oxaloacetate  (cytosol_0)
   Genes: MIT1002_03447

281. glycogen synthase (ADPGlc), EC 2.4.1.21
   ADPglucose + glycogen(n-1) <=> ADP + Glycogen  (cytosol_0)
   Genes: MIT1002_00235

282. 1,4-alpha-glucan branching enzyme, EC 2.4.1.18
   Amylose <=> Glycogen  (cytosol_0)
   Genes: MIT1002_01960

283. 1,4-alpha-glucan branching enzyme (glycogen -> bglycogen), EC 2.4.1.18
   Glycogen <=> branching glycogen  (cytosol_0)
   Genes: MIT1002_01960

284. 3-oxoacyl-[acyl-carrier-protein] reductase (n-C12:1), EC 1.1.1.100
   NADPH + H+ + 3-oxo-cis-dodec-5-enoyl-[acyl-carrier protein] <=> NADP + (R)-3-hydroxy-cis-dodec-5-enoyl-[acyl-carrier protein]  (cytosol_0)
   Genes: MIT1002_02505 or MIT1002_01601

285. Ferrocytochrome-c:oxygen oxidoreductase, EC 1.7.2.1, 1.9.3.1
   O2 + 4 H+ + 4 Cytochrome c2+ => 2 H2O + 4 Cytochrome c3+  (cytosol_0)
   Genes: MIT1002_04035 or MIT1002_04151 or MIT1002_04034 or MIT1002_04032 or MIT1002_02129

286. Ferrocytochrome-c:hydrogen-peroxide oxidoreductase, EC 1.11.1.5
   H2O2 + 2 H+ + 2 Cytochrome c2+ <=> 2 H2O + 2 Cytochrome c3+  (cytosol_0)
   Genes: MIT1002_00927

287. aldehyde dehydrogenase (aminoacetaldehyde, NAD)
   H2O + NAD + Aminoacetaldehyde => NADH + Glycine + 2 H+  (cytosol_0)
   Genes: MIT1002_03321 or MIT1002_00534

288. Acetyl-CoA:maltose O-acetyltransferase, EC 2.3.1.79
   Acetyl-CoA + Maltose => CoA + Acetyl-maltose  (cytosol_0)
   Genes: MIT1002_01437 or MIT1002_02846

289. aminopeptidase, EC 3.4.13.18
   H2O + Ala-Leu => L-Alanine + L-Leucine  (cytosol_0)
   Genes: MIT1002_01002

290. isotetradecanoyl-lipoteichoic acid synthesis (n=24), linked, unsubstituted, EC 2.7.8.12
   24 CDPglycerol + Diglucosyl-1,2 diisotetradecanoylglycerol <=> 24 CMP + 24 H+ + Isotetradecanoyllipoteichoic acid (n=24), linked, unsubstituted  (cytosol_0)
   Genes: MIT1002_00031

291. Secondary_alcohol:NAD+ oxidoreductase, EC 1.1.1.1
   NAD + Secondary alcohol <=> NADH + H+ + Ketone  (cytosol_0)
   Genes: MIT1002_00636 or MIT1002_00371 or MIT1002_03255 or MIT1002_02315

292. GTP GTP guanylyltransferase, EC 2.7.7.65
   2 GTP => 2 PPi + 2 H+ + cdiGMP  (cytosol_0)
   Genes: MIT1002_01584 or MIT1002_03504 or MIT1002_03133 or MIT1002_01568

293. cyclic bis(3->5')diguanylate 3-guanylylhydrolase, EC 3.1.4.52
   H2O + cdiGMP <=> H+ + 5'-Phosphoguanylyl(3'->5')guanosine  (cytosol_0)
   Genes: MIT1002_01697 or MIT1002_03679 or MIT1002_03697 or MIT1002_03678

294. FACOAL170(anteiso), EC 6.2.1.3
   ATP + CoA + fa12 => PPi + AMP + fa12coa  (cytosol_0)
   Genes: MIT1002_02540 or MIT1002_02363 or MIT1002_02539 or MIT1002_00765 or MIT1002_03360

295. 2-octaprenyl-6-methoxyphenol hydroxylase
   O2 + 2-Octaprenyl-6-methoxyphenol => H2O + 2-Octaprenyl-6-methoxy-1,4-benzoquinone  (cytosol_0)
   Genes: MIT1002_02983

296. Protein biosynthesis
   => Protein biosynthesis  (cytosol_0)
   Genes: MIT1002_00737 or MIT1002_01004 or MIT1002_03736 or MIT1002_03597 or MIT1002_03596 or MIT1002_00387 or MIT1002_03592 or MIT1002_03588 or MIT1002_01606 or MIT1002_00385 or MIT1002_00390 or MIT1002_03595 or MIT1002_00812 or MIT1002_02745 or MIT1002_03735 or MIT1002_03587 or MIT1002_00386 or MIT1002_01775 or MIT1002_00392 or MIT1002_01605 or MIT1002_03584 or MIT1002_04133 or MIT1002_00581 or MIT1002_00384 or MIT1002_00327 or MIT1002_00388 or MIT1002_01311 or MIT1002_03816 or MIT1002_03731 or MIT1002_00244 or MIT1002_03730 or MIT1002_00391 or MIT1002_03600 or MIT1002_00393 or MIT1002_00580 or MIT1002_01308 or MIT1002_00383 or MIT1002_03818 or MIT1002_03599 or MIT1002_03601 or MIT1002_03593 or MIT1002_00813 or MIT1002_00389 or MIT1002_03594

297. fatty-acid-CoA thioesterase (tetradecenoate)
   H2O + Tetradecenoyl-CoA => CoA + 2 H+ + tetradecenoate  (cytosol_0)
   Genes: MIT1002_02017

298. Formyl-L-methionyl peptide amidohydrolase, EC 3.5.1.88, EC-3.5.1.88
   H2O + Formyl-L-methionyl peptide <=> Formate + H+ + Methionyl peptide  (cytosol_0)
   Genes: MIT1002_00020

299. N-benzylformamide amidohydrolase, EC 3.5.1.91
   H2O + N-Benzylformamide <=> Formate + Benzylamine  (cytosol_0)
   Genes: MIT1002_03448

300. flavodoxin reductase (NADPH), EC 1.18.1.2
   NADPH + H+ + flavodoxin (oxidized) <=> NADP + flavodoxin (reduced)  (cytosol_0)
   Genes: MIT1002_02652

301. polyphosphate kinase, EC 2.7.4.1
   ATP + Phosphate <=> ADP + PPi  (cytosol_0)
   Genes: MIT1002_00872

302. 6-(2-Amino-2-carboxyethyl)-7,8-dioxo-7,8-dihydroquinoline-2,4-, EC 1.3.3.11
   3 O2 + 6-(2-Amino-2-carboxyethyl)-7,8-dioxo-7,8-dihydroquinoline-2,4- dicarboxylate => 2 H2O + 2 H2O2 + H+ + Pyrroloquinoline-quinone  (cytosol_0)
   Genes: MIT1002_03287

303. rxn03431, EC 1.1.2.8
   PQQH2 + 2-Propyn-1-al <=> Pyrroloquinoline-quinone + NA 1986  (cytosol_0)
   Genes: MIT1002_03279 or MIT1002_01197

304. aldehyde dehydrogenase (glyoxylate, NAD)
   H2O + NAD + Glyoxalate <=> NADH + 2 H+ + Oxalate  (cytosol_0)
   Genes: MIT1002_03321 or MIT1002_00534

305. Dinucleotide nucleotidohydrolase, EC 3.6.1.9
   H2O + Dinucleotide <=> 2 Mononucleotide  (cytosol_0)
   Genes: MIT1002_00223

306. isohexadecanoyl-Diacylglycerol kinase, EC 2.7.1.107
   ATP + 1,2-Diisohexadecanoyl-sn-glycerol => ADP + 1,2-diisohexadecanoyl-sn-glycerol 3-phosphate  (cytosol_0)
   Genes: MIT1002_02121 or MIT1002_00301 or MIT1002_01877

307. Lysophospholipase L2 (2-acylglycerophosphoglycerol, n-C14:1), EC 3.1.1.5
   H2O + 2-Acyl-sn-glycero-3-phosphoglycerol tetradec-7-enoyl => H+ + Glycerophosphoglycerol + tetradecenoate  (cytosol_0)
   Genes: MIT1002_01302 or MIT1002_00479 or MIT1002_03042

308. diacylglycerol kinase (n-C18:0), EC 2.7.1.107
   ATP + 1,2-Diacyl-sn-glycerol dioctadecanoyl => ADP + 1,2-dioctadecanoyl-sn-glycerol 3-phosphate  (cytosol_0)
   Genes: MIT1002_01877 or MIT1002_00301 or MIT1002_02121

309. 3-oxoacyl-[acyl-carrier-protein] reductase (n-C18:1), EC 1.1.1.100
   NADPH + H+ + 3-oxo-cis-vacc-11-enoyl-[acyl-carrier protein] <=> NADP + (R)-3-hydroxy-cis-vacc-11-enoyl-[acyl-carrier protein]  (cytosol_0)
   Genes: MIT1002_01601 or MIT1002_02505

310. 3-oxoacyl-[acyl-carrier-protein] reductase (n-C4:0), EC 1.1.1.100
   NADPH + Acetoacetyl-ACP <=> NADP + (R)-3-Hydroxyacyl-[acyl-carrier protein]  (cytosol_0)
   Genes: MIT1002_01601 or MIT1002_02505

311. alpha-amylase, EC 3.2.1.1
   Starch <=> Dextrin  (cytosol_0)
   Genes: MIT1002_02314 or MIT1002_02623

312. UDPglucosamine 4-epimerase, EC 5.1.3.16
   UDP-glucosamine <=> UDP-galactosamine  (cytosol_0)
   Genes: MIT1002_03425 or MIT1002_04156

313. ATP:D-fructose 6-phosphotransferase, EC 2.7.1.1, 2.7.1.4
   ATP + D-Fructose => ADP + H+ + D-fructose-6-phosphate  (cytosol_0)
   Genes: MIT1002_03770

314. myristoyl CoA hydrolase, EC 3.1.2.2
   H2O + Myristoyl-CoA => CoA + H+ + Myristic acid  (cytosol_0)
   Genes: MIT1002_02017

315. teichuronic acid (n=45), unlinked, GalNAc-GlcA repeated
   45 UDPglucuronate + 45 UDP-N-acetyl-D-galactosamine <=> 45 UDP + 45 UMP + teichuronic acid (GlcA + GalNac, 45 repeating unit)  (cytosol_0)
   Genes: MIT1002_01625 or MIT1002_02859

316. UDPglucose:gibberellin 2-O-beta-D-glucosyltransferase, EC 2.4.1.176
   UDP-glucose + Gibberellin <=> UDP + Gibberellin 2-O-beta-D-glucoside  (cytosol_0)
   Genes: MIT1002_02623 or MIT1002_02285

317. rxn04132
   H2O + 5-Hydroxyisourate => CO2 + H+ + (R)-Allantoin  (cytosol_0)
   Genes: unknown gene

318. nitric oxide, NAD(P)H2:oxygen oxidoreductase, EC 1.14.12.17
   NADH + 2 O2 + 2 NO => NAD + H+ + 2 Nitrate  (cytosol_0)
   Genes: MIT1002_03244 or MIT1002_00268

319. Nitrite:(acceptor) oxidoreductase, EC 1.7.99.4
   2 H+ + 2 Cytochrome c2+ + Nitrate => H2O + Nitrite + 2 Cytochrome c3+  (cytosol_0)
   Genes: MIT1002_00700

320. butanoate:NAD+ delta2-oxidoreductase, EC 1.3.1.31
   NAD + Butyrate <=> NADH + H+ + 2-Butenoate  (cytosol_0)
   Genes: MIT1002_02566 or MIT1002_03065 or MIT1002_03157 or MIT1002_01805 or MIT1002_02201

321. Enoyl CoA hydratase, EC 4.2.1.17
   H2O + H+ + Methacrylyl-CoA <=> 3-Hydroxyisobutyryl-CoA  (cytosol_0)
   Genes: MIT1002_01759

322. 3-Hydroxy-2-methylpropanoyl-CoA hydrolase, EC 3.1.2.4
   H2O + 3-Hydroxyisobutyryl-CoA => CoA + 2 H+ + 3-Hydroxyisobutyrate  (cytosol_0)
   Genes: MIT1002_01979

323. 3-Hydroxy-2-methylpropanoate:NAD+ oxidoreductase, EC 1.1.1.31
   NAD + 3-Hydroxyisobutyrate <=> NADH + H+ + 3-Oxo-2-methylpropanoate  (cytosol_0)
   Genes: MIT1002_03327

324. 2-Methyl-3-oxopropanoate:NAD+ oxidoreductase (CoA-propanoylating), EC 1.2.1.27
   NAD + CoA + 3-Oxo-2-methylpropanoate <=> NADH + CO2 + Propionyl-CoA  (cytosol_0)
   Genes: MIT1002_03462 or MIT1002_03326

325. ATP:viomycin O-phosphotransferase, EC 2.7.1.103
   ATP + Viomycin => ADP + H+ + O-Phosphoviomycin  (cytosol_0)
   Genes: MIT1002_02121 or MIT1002_01877

326. Protein-glutamine:amine gamma-glutamyltransferase, EC 2.3.2.13
   H+ + Alkylamine + Protein glutamine <=> NH3 + Protein N5-alkylglutamine  (cytosol_0)
   Genes: MIT1002_01530

327. Se-Adenosylselenohomocysteine hydrolase, EC 3.3.1.1
   H2O + Se-Adenosylselenohomocysteine <=> Adenosine + Selenohomocysteine  (cytosol_0)
   Genes: MIT1002_02555 or MIT1002_02554

328. anteisopentadecanoyl-lipoteichoic acid synthesis (n=24), linked, unsubstituted, EC 2.7.8.12
   24 CDPglycerol + Diglucosyl-1,2 dianteisopentadecanoylglycerol <=> 24 CMP + 24 H+ + Anteisopentadecanoyllipoteichoic acid (n=24), linked, unsubstituted  (cytosol_0)
   Genes: MIT1002_00031

329. anteisoheptadecanoyl-lipoteichoic acid synthesis (n=24), linked, unsubstituted, EC 2.7.8.12
   24 CDPglycerol + Diglucosyl-1,2 dianteisoheptadecanoylglycerol <=> 24 CMP + 24 H+ + Anteisoheptadecanoyllipoteichoic acid (n=24), linked, unsubstituted  (cytosol_0)
   Genes: MIT1002_00031

330. Lysophospholipase L2 (2-acylglycerophosphoethanolamine, n-C14:1), EC 3.1.1.5
   H2O + 2-Acyl-sn-glycero-3-phosphoethanolamine tetradec-7-enoyl => H+ + Glycerophosphoethanolamine + tetradecenoate  (cytosol_0)
   Genes: MIT1002_00479 or MIT1002_01302 or MIT1002_03042

331. ATP:[isocitrate dehydrogenase (NADP+)] phosphotransferase, EC 2.7.11.5
   ATP + [Isocitrate dehydrogenase (NADP+)] => ADP + [Isocitrate dehydrogenase (NADP+)] phosphate  (cytosol_0)
   Genes: MIT1002_03096

332. DNA-6-O-methylguanine:protein-L-cysteine S-methyltransferase, EC 2.1.1.63
   Protein L-cysteine + DNA containing 6-O-methylguanine <=> Protein S-methyl-L-cysteine + DNA containing guanine  (cytosol_0)
   Genes: MIT1002_03902

333. L-serine:NADP+ 3-oxidoreductase, EC 1.1.1.276
   NADP + L-Serine <=> NADPH + H+ + 2-Aminomalonate semialdehyde  (cytosol_0)
   Genes: MIT1002_02685

334. FACOAL140(ISO), EC 6.2.1.3
   ATP + CoA + fa1 => PPi + AMP + fa1coa  (cytosol_0)
   Genes: MIT1002_02540 or MIT1002_02363 or MIT1002_00765 or MIT1002_02539 or MIT1002_03360

335. digallate acylhydrolase, EC 3.1.1.20
   H2O + Digallate <=> H+ + 2 Gallate  (cytosol_0)
   Genes: MIT1002_02468

336. ATP:cellobiose 6-phosphotransferase, EC 2.7.1.85
   ATP + CELB => ADP + H+ + cellobiose 6-phoshate  (cytosol_0)
   Genes: MIT1002_02747

337. Diisopropyl-fluorophosphate fluorohydrolase, EC 3.1.8.2
   H2O + Isoflurophate <=> 2 H+ + F- + Diisopropyl phosphate  (cytosol_0)
   Genes: MIT1002_00739

338. rxn04785, EC 2.7.3.5
   ATP + Lombricine => ADP + H+ + N-Phospholombricine  (cytosol_0)
   Genes: MIT1002_00648

339. nitric oxide, NADPH2:oxygen oxidoreductase, EC 1.14.12.17
   NADPH + 2 O2 + 2 NO => NADP + H+ + 2 Nitrate  (cytosol_0)
   Genes: MIT1002_03244 or MIT1002_00268

340. 3-oxoacyl-[acyl-carrier-protein] reductase (n-C16:1), EC 1.1.1.100
   NADPH + H+ + 3-oxo-cis-palm-9-eoyl-[acyl-carrier protein] <=> NADP + (R)-3-hydroxy-cis-palm-9-eoyl-[acyl-carrier protein]  (cytosol_0)
   Genes: MIT1002_02505 or MIT1002_01601

341. Glycerone phosphate phosphohydrolase (alkaline optimum), EC 3.1.3.1, 3.1.3.2
   H2O + Glycerone-phosphate => Phosphate + Glycerone  (cytosol_0)
   Genes: MIT1002_00601 or MIT1002_03051 or MIT1002_02422

342. long-chain-aldehyde:NAD+ oxidoreductase, EC 1.2.1.48
   H2O + NAD + Long-chain aldehyde <=> NADH + 2 H+ + Long-chain carboxylate  (cytosol_0)
   Genes: MIT1002_03321

343. FACOAL170(ISO), EC 6.2.1.3
   ATP + CoA + fa11 => PPi + AMP + fa11coa  (cytosol_0)
   Genes: MIT1002_02540 or MIT1002_02363 or MIT1002_00765 or MIT1002_02539 or MIT1002_03360

344. isopentadecanoyl-lipoteichoic acid synthesis (n=24), linked, unsubstituted, EC 2.7.8.12
   24 CDPglycerol + Diglucosyl-1,2 diisopentadecanoylglycerol <=> 24 CMP + 24 H+ + Isopentadecanoyllipoteichoic acid (n=24), linked, unsubstituted  (cytosol_0)
   Genes: MIT1002_00031

345. Lysophospholipase L1 (2-acylglycerophosphoethanolamine, n-C18:0) (periplasm), EC 3.1.1.5
   H2O + H+ + L-2-Lysophosphatidylethanolamine => Glycerophosphoethanolamine + ocdca  (cytosol_0)
   Genes: MIT1002_03042 or MIT1002_01302 or MIT1002_00479

346. beta D fructose 2 6 bisphosphate 2 phosphohydrolase, EC 3.1.3.46
   H2O + D-Fructose 2,6-bisphosphate => Phosphate + 2 H+ + D-fructose-6-phosphate  (cytosol_0)
   Genes: MIT1002_00703 or MIT1002_00713 or MIT1002_00704 or MIT1002_00705

347. N -Carbamoyl-D-amino acid amidohydrolase, EC 3.5.1.77
   H2O + H+ + N-Carbamoyl-D-amino acid => CO2 + NH3 + D-Amino acid  (cytosol_0)
   Genes: MIT1002_03761

348. N-carbamoyl-L-amino acid amidohydrolase, EC 3.5.1.87
   H2O + H+ + N-Carbamoyl-L-amino acid => CO2 + NH3 + L-Amino acid  (cytosol_0)
   Genes: MIT1002_01591

349. FACOAL150(ISO), EC 6.2.1.3
   ATP + CoA + fa3 => PPi + AMP + fa3coa  (cytosol_0)
   Genes: MIT1002_03360 or MIT1002_00765 or MIT1002_02539 or MIT1002_02363 or MIT1002_02540

350. Secondary alcohol NADP plus oxidoreductase, EC 1.1.1.184
   NADP + R-CHOH-R' <=> NADPH + H+ + R-CO-R'  (cytosol_0)
   Genes: MIT1002_03829

351. UDP-alpha-D-glucose:glycogenin alpha-D-glucosyltransferase, EC 2.4.1.186
   UDP-glucose + Glycogenin <=> UDP + alpha-D-Glucosylglycogenin  (cytosol_0)
   Genes: MIT1002_01962

352. Lysophospholipase L2 (2-acylglycerophosphotidate, n-C14:1), EC 3.1.1.5
   H2O + 2-tetradec-7-enoyl-sn-glycerol 3-phosphate => 2 H+ + Glycerol-3-phosphate + tetradecenoate  (cytosol_0)
   Genes: MIT1002_00479 or MIT1002_01302 or MIT1002_03042

353. tRNA-guanine:queuine tRNA-ribosyltransferase, EC 2.4.2.29
   Base Q + tRNA guanine <=> H+ + Guanine + tRNA queuine  (cytosol_0)
   Genes: MIT1002_02813

354. diacylglycerol kinase (n-C12:0), EC 2.7.1.107
   ATP + 1,2-Diacyl-sn-glycerol didodecanoyl => ADP + 1,2-didodecanoyl-sn-glycerol 3-phosphate  (cytosol_0)
   Genes: MIT1002_01877 or MIT1002_00301 or MIT1002_02121

355. Aminoacyl-tRNA aminoacylhydrolase, EC 3.1.1.29
   H2O + N-Substituted aminoacyl-tRNA <=> H+ + tRNA + N-Substituted amino acid  (cytosol_0)
   Genes: MIT1002_03877 or MIT1002_01505

356. 3-oxoacyl-[acyl-carrier-protein] reductase (n-C18:0), EC 1.1.1.100
   NADPH + H+ + 3-Oxooctadecanoyl-[acyl-carrier protein] <=> NADP + R-3-Hydroxyoctadecanoyl-acyl-carrierprotein-  (cytosol_0)
   Genes: MIT1002_01601 or MIT1002_02505

357. R tartrate carboxy lyase D glycerate forming, EC 4.1.1.73
   H+ + Tartrate => CO2 + Glycerate  (cytosol_0)
   Genes: MIT1002_02100

358. myristoyl-lipoteichoic acid synthesis (n=24), linked, unsubstituted, EC 2.7.8.12
   24 CDPglycerol + Diglucosyl-1,2 dimyristoylglycerol <=> 24 CMP + 24 H+ + Myristoyllipoteichoic acid (n=24), linked, unsubstituted  (cytosol_0)
   Genes: MIT1002_00031

359. quinone reductase, EC 1.6.5.2, 1.6.5.3
   NADH + H+ + Menaquinone 7 <=> NAD + mql7  (cytosol_0)
   Genes: MIT1002_01564

360. CDP-glycerol:poly(glycerophosphate) glycerophosphotransferase, EC 2.7.8.12
   45 CDPglycerol + N-Acetyl-beta-D-mannosaminyl-1,4-N-acetyl-D- glucosaminyldiphosphoundecaprenol <=> 45 CMP + 45 H+ + Prenol-45n teichoic acid  (cytosol_0)
   Genes: MIT1002_00031

361. rxn04133
   H2O + 5-Hydroxyisourate => CO2 + H+ + Allantoin  (cytosol_0)
   Genes: unknown gene

362. 2-Aminobut-2-enoate aminohydrolase (spontaneous), EC 4.4.1.1, 4.4.1.11, 4.4.1.2
   H2O + 2-Aminobut-2-enoate <=> NH3 + 2-Oxobutyrate  (cytosol_0)
   Genes: MIT1002_02266 or MIT1002_03102

363. palmitoyl-lipoteichoic acid synthesis (n=24), linked, unsubstituted, EC 2.7.8.12
   24 CDPglycerol + Diglucosyl-1,2 dipalmitoylglycerol <=> 24 CMP + 24 H+ + Palmitoyllipoteichoic acid (n=24), linked, unsubstituted  (cytosol_0)
   Genes: MIT1002_00031

364. ATP:N-acyl-D-mannosamine 6-phosphotransferase, EC 2.7.1.60
   ATP + N-Acyl-D-mannosamine => ADP + N-Acyl-D-mannosamine 6-phosphate  (cytosol_0)
   Genes: MIT1002_03771

365. Cystathionine L-homocysteine-lyase (deaminating), EC 4.4.1.8
   H2O + Cystathionine => NH3 + Pyruvate + Homocysteine  (cytosol_0)
   Genes: MIT1002_03179

366. FADH2 NAD plus oxidoreductase, EC 1.5.1.37
   NADH + FAD + 2 H+ <=> NAD + FADH2  (cytosol_0)
   Genes: MIT1002_03109

367. Complex I dehydrogenase, EC 1.6.5.2, 1.6.5.3, 1.6.5.9
   NADH + H+ + Ubiquinone-6 <=> NAD + Ubiquinol-6  (cytosol_0)
   Genes: MIT1002_01564

368. polyphosphate kinase, EC 2.7.4.1
   ATP + PPi + H+ <=> ADP + Triphosphate  (cytosol_0)
   Genes: MIT1002_00872

369. Triphosphate phosphohydrolase, EC 3.6.1.1, 3.6.1.25
   H2O + Triphosphate => Phosphate + PPi + 2 H+  (cytosol_0)
   Genes: MIT1002_00644

370. S-(2-Hydroxyacyl)glutathione hydrolase, EC 3.1.2.6
   H2O + S-(2-Hydroxyacyl)glutathione <=> GSH + 2-Hydroxy carboxylate  (cytosol_0)
   Genes: MIT1002_03476

371. arsenate reductase
   2 GSH + H+ + Arsenate <=> H2O + Oxidized glutathione + Arsenite  (cytosol_0)
   Genes: MIT1002_03092 or MIT1002_02213 or MIT1002_01439

372. diacylglycerol kinase (n-C14:0), EC 2.7.1.107
   ATP + 1,2-Diacyl-sn-glycerol ditetradecanoyl => ADP + 1,2-ditetradecanoyl-sn-glycerol 3-phosphate  (cytosol_0)
   Genes: MIT1002_01877 or MIT1002_02121 or MIT1002_00301

373. 4-(phosphonooxy)threonine:NAD oxidoreductase, EC 1.1.1.262
   NAD + 4-(Phosphonooxy)-threonine => NADH + CO2 + 3-Amino-2-oxopropyl phosphate  (cytosol_0)
   Genes: MIT1002_00782

374. diacylglycerol kinase (n-C16:1), EC 2.7.1.107
   ATP + 1,2-Diacyl-sn-glycerol dihexadec-9-enoyl => ADP + 1,2-dihexadec-9-enoyl-sn-glycerol 3-phosphate  (cytosol_0)
   Genes: MIT1002_02121 or MIT1002_00301 or MIT1002_01877

375. oxalate aminohydrolase, EC 3.5.1.-, 3.5.1.126
   H2O + Oxamate => NH3 + Oxalate  (cytosol_0)
   Genes: MIT1002_01594

376. 4 amino 4 deoxy alpha L arabinopyranosyl ditrans octacis undecaprenyl phosphate lipid IVA 4 amino 4 deoxy beta L arabinopyranosyltransferase, EC 2.4.2.43
   Lipid IV(A) + Undecaprenyl phosphate alpha-L-Ara4N <=> (2Z,6Z,10Z,14Z,18Z,22Z,26Z,30Z,34E,38E)-3,7,11,15,19,23,27,31,35,39,43-undecamethyltetratetraconta-2,6,10,14,18,22,26,30,34,38,42-undecaen-1-yl phosphate + Lipid IIA  (cytosol_0)
   Genes: MIT1002_00303 or MIT1002_00803

377. 4-amino-4-deoxy-alpha-L-arabinopyranosyl ditrans,octacis-undecaprenyl phosphate:KDO2-lipid A 4-amino-4-deoxy-alpha-L-arabinopyranosyltransferase, EC 2.4.2.43
   kdo2-lipid a + Undecaprenyl phosphate alpha-L-Ara4N <=> (2Z,6Z,10Z,14Z,18Z,22Z,26Z,30Z,34E,38E)-3,7,11,15,19,23,27,31,35,39,43-undecamethyltetratetraconta-2,6,10,14,18,22,26,30,34,38,42-undecaen-1-yl phosphate + alpha-Kdo-(2->4)-alpha-Kdo-(2->6)-[4-P-L-Ara4N]-lipid A  (cytosol_0)
   Genes: MIT1002_00803 or MIT1002_00303

378. RXN-13329
   NH3 + Glyoxalate => H2O + Iminoglycine  (cytosol_0)
   Genes: unknown gene

379. enterobactin Fe(III) binding (spontaneous)
   Enterobactin + fe3 => Fe-enterochlin  (extracellular_0)
   Genes: unknown gene

380. NADH dehydrogenase (menaquinone-8 & 0 protons), EC 1.6.5.3
   NADH + H+ + Menaquinone 8 => NAD + Menaquinol 8  (cytosol_0)
   Genes: MIT1002_03885 or MIT1002_01785

381. fumarate reductase, EC 1.3.99.1
   Fumarate + Menaquinol 8 <=> Succinate + Menaquinone 8  (cytosol_0)
   Genes: MIT1002_01944 or MIT1002_01945

382. fumarate reductase, EC 1.3.99.1
   Succinate + 2-Demethylmenaquinone 8 => Fumarate + 2-Demethylmenaquinol 8  (cytosol_0)
   Genes: MIT1002_01945 or MIT1002_01944

383. L-Lactate dehydrogenase (menaquinone), EC 1.1.2.3
   L-Lactate + Menaquinone 8 => Pyruvate + Menaquinol 8  (cytosol_0)
   Genes: MIT1002_03297 or MIT1002_03723

384. Ferredoxin:NADP+ oxidoreductase, EC 1.18.1.2
   NADP + H+ + Reducedferredoxin => NADPH + Oxidizedferredoxin  (cytosol_0)
   Genes: MIT1002_02652

385. Ferredoxin:NAD oxidoreductase, EC 1.18.1.3
   NAD + H+ + Reducedferredoxin <=> NADH + Oxidizedferredoxin  (cytosol_0)
   Genes: MIT1002_04155

386. Ferredoxin:NADP+ oxidoreductase, EC 1.18.1.2
   NADPH + 2 Oxidizedferredoxin => NADP + H+ + 2 Reducedferredoxin  (cytosol_0)
   Genes: MIT1002_02652

387. biotin-carboxyl-carrier-protein:carbon-dioxide ligase (ADP-forming), EC 6.3.4.14
   ATP + H2CO3 + Holo-[carboxylase] => ADP + Phosphate + H+ + Carboxybiotin-carboxyl-carrier protein  (cytosol_0)
   Genes: MIT1002_03942 or MIT1002_03943

388. Acetyl-CoA:carbon-dioxide ligase (ADP-forming), EC 6.4.1.2
   Acetyl-CoA + Carboxybiotin-carboxyl-carrier protein => Malonyl-CoA + Holo-[carboxylase]  (cytosol_0)
   Genes: MIT1002_01019 or MIT1002_02528

389. Protein-tyrosine-phosphate phosphohydrolase, EC 3.1.3.48
   H2O + Protein tyrosine phosphate => Phosphate + H+ + Protein tyrosine  (cytosol_0)
   Genes: MIT1002_01613 or MIT1002_01384

390. ATP:[protein]-L-tyrosine O-phosphotransferase (receptor-type), EC 2.7.10.1, 2.7.10.2, 2.7.12.1
   ATP + Protein tyrosine => ADP + Protein tyrosine phosphate  (cytosol_0)
   Genes: MIT1002_02378 or MIT1002_00764 or MIT1002_02380